Lysine biosynthesis in Phascolarctobacterium faecium (metagenomic species pangenome msp_0131)
Subsystem of Gut microbiome atlas model msp_0131, a genome-scale metabolic model of Phascolarctobacterium faecium (metagenomic species pangenome msp_0131). It holds 15 reactions.
The model file names no subsystems; reactions are grouped by the subsystem or pathway that their identifiers have in BiGG, VMH, KEGG or MetaCyc, so a group may be only a fragment of its pathway.

1. L-2-Aminoadipate:2-oxoglutarate aminotransferase (rxn01423), EC 2.6.1.39
   2-Oxoglutarate + L-2-Aminoadipate <-> L-Glutamate + 2-Oxoadipate  (cytosol)

2. Acetyl-L,L-diaminopimelate aminotransferase (rxn03086), EC 2.6.1.-
   2-Oxoglutarate + N-acetyl-LL-2,6-diaminopimelate <-> L-Glutamate + L-2-Acetamido-6-oxopimelate  (cytosol)

3. N-Succinyl-L-2,6-diaminoheptanedioate:2-ocoglytarate (rxn03087), EC 2.6.1.17
   2-Oxoglutarate + N-Succinyl-L-2,6-diaminopimelate <-> L-Glutamate + N-Succinyl-L-2-amino-6-oxopimelate  (cytosol)

4. Acetyl-CoA:L-2,3,4,5-tetrahydrodipicolinate N2-acetyltransferase (rxn03030), EC 2.3.1.89
   H2O + Acetyl-CoA + tetrahydrodipicolinate <-> CoA + L-2-Acetamido-6-oxopimelate  (cytosol)

5. N6-Acetyl-LL-2,6-diaminoheptanedioate amidohydrolase (rxn01972), EC 3.5.1.47
   H2O + N-acetyl-LL-2,6-diaminopimelate -> Acetate + LL-2,6-Diaminopimelate  (cytosol)

6. LL-2,6-Diaminoheptanedioate 2-epimerase (rxn01974), EC 5.1.1.7
   LL-2,6-Diaminopimelate <-> meso-2,6-Diaminopimelate  (cytosol)

7. meso-2,6-Diaminoheptanedioate carboxy-lyase (rxn00313), EC 4.1.1.20
   H+ + meso-2,6-Diaminopimelate -> CO2 + L-Lysine  (cytosol)

8. N6-(L-1,3-Dicarboxypropyl)-L-lysine:NAD+ oxidoreductase (rxn00510), EC 1.5.1.7
   NADH + 2-Oxoglutarate + L-Lysine + H+ -> H2O + NAD + Saccharopine  (cytosol)

9. UDP-N-acetylmuramoyl-L-alanyl-D-glutamate:meso-2,6- (rxn02011), EC 6.3.2.13
   ATP + meso-2,6-Diaminopimelate + UDP-N-acetylmuramoyl-L-alanyl-D-glutamate -> ADP + Phosphate + H+ + UDP-N-acetylmuramoyl-L-alanyl-D-gamma-glutamyl-meso-2-6-diaminopimelate  (cytosol)

10. UDP-N-acetylmuramoyl-L-alanyl-D-glutamyl-meso-2,6- (rxn03164), EC 6.3.2.10, 6.3.2.15
   ATP + Ala-Ala + UDP-N-acetylmuramoyl-L-alanyl-D-gamma-glutamyl-meso-2-6-diaminopimelate -> ADP + Phosphate + H+ + UDP-N-acetylmuramoyl-L-alanyl-D-glutamyl-6-carboxy-L-lysyl-D-alanyl- D-alanine  (cytosol)

11. LL-2,6-diaminoheptanedioate:2-oxoglutarate aminotransferase (rxn07441), EC 2.6.1.83
   2-Oxoglutarate + LL-2,6-Diaminopimelate -> H2O + L-Glutamate + H+ + tetrahydrodipicolinate  (cytosol)

12. 2,3,4,5-Tetrahydrodipicolinate:NAD+ oxidoreductase (rxn02928), EC 1.3.1.26
   NAD + tetrahydrodipicolinate <-> NADH + H+ + Dihydrodipicolinate  (cytosol)

13. 2,3,4,5-Tetrahydrodipicolinate:NADP+ oxidoreductase (rxn02929), EC 1.3.1.26
   NADP + tetrahydrodipicolinate <-> NADPH + H+ + Dihydrodipicolinate  (cytosol)

14. 2-Hydroxybutane-1,2,4-tricarboxylate hydro-lyase (rxn02466), EC 4.2.1.36, 4.2.1.79
   Homocitrate <-> H2O + cis-Homoaconitate  (cytosol)

15. Homoisocitrate hydro-lyase (rxn03034), EC 4.2.1.36
   Homoisocitrate <-> H2O + cis-Homoaconitate  (cytosol)